RNA polymerase - Burkholderia cenocepacia DWS 37E-2
KEGG pathway bcew03020
Organism: Burkholderia cenocepacia DWS 37E-2 (Prokaryotes > Bacteria > Betaproteobacteria > Burkholderia)
The steps and any description are KEGG's general ones. This genome's genes are matched to them by orthology.
Only part of this genome's gene assignments is listed here.
Class: Genetic Information Processing > Transcription

Genes
rpoA (DM40_1093): DNA-directed RNA polymerase, alpha subunit [K03040; EC 2.7.7.6]
rpoB (DM40_1059): DNA-directed RNA polymerase, beta subunit [K03043; EC 2.7.7.6]
rpoC (DM40_1060): DNA-directed RNA polymerase, beta' subunit [K03046; EC 2.7.7.6]
rpoZ (DM40_1655): DNA-directed RNA polymerase, omega subunit [K03060; EC 2.7.7.6]
